Generic genome-scale metabolic model of Homo sapiens (QuantitativeBiology/ai-hackathon-humangem): Steroid metabolism
Organism: Homo sapiens
90 reactions and 62 genes.

1. UDP-Glucuronosyltransferase 1-10 Precursor, Microsomal, EC 2.4.1.17
   bilirubin + UDP-glucuronate <-> bilirubin-monoglucuronoside + UDP  (endoplasmic reticulum)
   Genes: UGT1A8
   Evidence: PMID 7945246
   MetaNetX MNXR124667

2. Cholesterol-sulfate sulfohydrolase, EC 3.1.6.2
   cholesterol-sulfate + H2O -> cholesterol + H+ + sulfate  (cytosol)
   Genes: STS
   Evidence: PMID 1606923, 10049998
   KEGG R08941; MetaNetX MNXR104607

3. StAR related lipid transfer domain containing (cholesterol)
   cholesterol + STAR -> cholesterol-STAR  (cytosol)
   Genes: STARD7 or STARD8 or STARD13 or STAR or STARD9 or STARD4 or STARD5 or STARD6 or STARD10
   Evidence: PMID 15897605

4. Cholesterol:oxygen oxidoreductase (side-chain-cleaving), EC 1.14.15.6
   cholesterol + 2 H+ + O2 + 2 reduced adrenal ferredoxin -> 20-hydroxycholesterol + H2O + 2 oxidized adrenal ferredoxin  (cytosol)
   Genes: CYP11A1
   KEGG R01454; MetaNetX MNXR147313

5. cytochrome P450 (20-hydroxycholesterol), EC 1.14.14.19
   20-hydroxycholesterol + H+ + NADPH + O2 -> 17alpha,20alpha-dihydroxycholesterol + H2O + NADP+  (cytosol)
   Genes: CYP17A1
   KEGG R04853

6. 17alpha,20alpha-Dihydroxycholesterol:oxygen oxidoreductase (side-chain-cleaving), EC 1.14.15.6
   17alpha,20alpha-dihydroxycholesterol + 4 H+ + 2 O2 + 4 reduced adrenal ferredoxin -> 17alpha-hydroxypregnenolone + 3 H2O + isocaproic-aldehyde + 4 oxidized adrenal ferredoxin  (cytosol)
   Genes: CYP11A1
   KEGG R04676; MetaNetX MNXR195385

7. cytochrome P450, EC 1.14.14.16
   17alpha-hydroxypregnenolone + H+ + NADPH + O2 -> 17alpha,21-dihydroxypregnenolone + H2O + NADP+  (cytosol)
   Genes: CYP21A2
   KEGG R04675; MetaNetX MNXR148897

8. 11-Deoxycortisol delta5-delat4-isomerase, EC 1.1.1.145, 5.3.3.1
   17alpha,21-dihydroxypregnenolone + NAD+ -> 11-deoxycortisol + H+ + NADH  (cytosol)
   Genes: HSD3B1 or HSD3B2
   KEGG R04849; MetaNetX MNXR109163

9. 17alpha,21-dihydroxypregnenolone:oxygen oxidoreductase (11-hydroxylating), EC 1.14.15.4
   17alpha,21-dihydroxypregnenolone + 2 H+ + O2 + 2 reduced ferredoxin -> 11beta,17alpha,21-trihydroxypregnenolone + H2O + 2 oxidized ferredoxin  (cytosol)
   Genes: CYP11B1 or CYP11B2
   KEGG R04850; MetaNetX MNXR109164

10. Cortisol delta5-delat4-isomerase, EC 1.1.1.145, 5.3.3.1
   11beta,17alpha,21-trihydroxypregnenolone + NAD+ -> cortisol + H+ + NADH  (cytosol)
   Genes: HSD3B1 or HSD3B2
   KEGG R02840; MetaNetX MNXR107768

11. cytochrome P450 (cortisol), EC 1.14.14.16
   cortisol + H2O + NADP+ -> 21-deoxycortisol + H+ + NADPH + O2  (cytosol)
   Genes: CYP21A2
   KEGG R02838; MetaNetX MNXR158466

12. cytochrome P450 (21-deoxycortisol), EC 1.14.14.19
   21-deoxycortisol + H2O + NADP+ -> 11beta-hydroxyprogesterone + H+ + NADPH + O2  (cytosol)
   Genes: CYP17A1
   KEGG R04852; MetaNetX MNXR109165

13. cytochrome P450, EC 1.14.14.16
   11beta-hydroxyprogesterone + H+ + NADPH + O2 -> corticosterone + H2O + NADP+  (cytosol)
   Genes: CYP21A2
   KEGG R03849; MetaNetX MNXR108474

14. 17alpha-Hydroxypregnenolone:NAD+ 3-oxidoreductase, EC 5.3.3.1
   17alpha-hydroxypregnenolone + NAD+ -> 17alpha-hydroxyprogesterone + H+ + NADH  (cytosol)
   Genes: HSD3B1 or HSD3B2
   KEGG R03327; MetaNetX MNXR100728

15. steroid,reduced-adrenal-ferredoxin:oxygen oxidoreductase (11-hydroxylating), EC 1.14.15.4
   17alpha-hydroxyprogesterone + H+ + NADPH + O2 -> 21-deoxycortisol + H2O + NADP+  (cytosol)
   Genes: CYP11B1 or CYP11B2
   KEGG R03329; MetaNetX MNXR134359

16. aldose reductase (isocaproic-aldehyde), EC 1.1.1.21
   H+ + isocaproic-aldehyde + NADPH -> 4-methylpentan-1-ol + NADP+  (cytosol)
   Genes: AKR1B1 or AKR1B10
   Evidence: PMID 8645003
   Rhea 58438, 58436; MetaNetX MNXR171112

17. 20alpha-Hydroxycholesterol:oxygen oxidoreductase (side-chain-cleaving), EC 1.14.15.6
   20-hydroxycholesterol + 2 H+ + O2 + 2 reduced adrenal ferredoxin -> 20alpha,22beta dihydroxycholesterol + H2O + 2 oxidized adrenal ferredoxin  (cytosol)
   Genes: CYP11A1
   KEGG R04854; MetaNetX MNXR149004

18. cholesterol-STAR to cholesterol conversion
   cholesterol-STAR -> cholesterol + STAR  (mitochondria)
   Evidence: PMID 16973755

19. cytochrome P450 (cholesterol), EC 1.14.13.-
   cholesterol + H+ + NADPH + O2 -> 22beta-hydroxycholesterol + H2O + NADP+  (mitochondria)
   Genes: CYP11A1 or CYP1B1
   Evidence: PMID 9578606, 3024157, 39395524
   Rhea 34335; KEGG R02723; MetaNetX MNXR107692

20. 22beta-Hydroxycholesterol:oxygen oxidoreductase (side-chain-cleaving), EC 1.14.15.16
   22beta-hydroxycholesterol + H+ + NADPH + O2 -> 20alpha,22beta dihydroxycholesterol + H2O + NADP+  (mitochondria)
   Genes: CYP11A1
   Evidence: PMID 3024157, 9578606
   Rhea 34339; KEGG R04855; MetaNetX MNXR109168

21. cytochrome P450, EC 1.14.15.16
   20alpha,22beta dihydroxycholesterol + H+ + NADPH + O2 -> 2 H2O + isocaproic-aldehyde + NADP+ + pregnenolone  (mitochondria)
   Genes: CYP11A1
   Evidence: PMID 9578606, 3024157
   Rhea 34343; KEGG R03933; MetaNetX MNXR177934

22. cytochrome P450 (cholesterol), EC 1.14.15.6
   cholesterol + H+ + NADPH + 2 O2 -> 2 H2O + isocaproic-aldehyde + NADP+ + pregnenolone  (mitochondria)
   Genes: CYP11A1
   MetaNetX MNXR102249

23. Formation of 21-hydroxypregnenolone, EC 1.14.14.16
   H+ + NADPH + O2 + pregnenolone -> 21-hydroxypregnenolone + H2O + NADP+  (cytosol)
   Genes: CYP21A2
   KEGG R03784; MetaNetX MNXR158462

24. Formation of 11-deoxycorticosterone, EC 1.1.1.145, 5.3.3.1
   21-hydroxypregnenolone + NAD+ -> 11-deoxycorticosterone + H+ + NADH  (cytosol)
   Genes: HSD3B1 or HSD3B2
   KEGG R04163; MetaNetX MNXR108701

25. cytochrome P450 (11-deoxycorticosterone), EC 1.14.15.4
   11-deoxycorticosterone + 2 H+ + O2 + 2 reduced ferredoxin -> corticosterone + H2O + 2 oxidized ferredoxin  (cytosol)
   Genes: CYP11B1 or CYP11B2
   KEGG R03851; MetaNetX MNXR108476

26. pregnenolone,NADPH:oxygen oxidoreductase (7alpha-hydroxylating), EC 1.14.14.29
   H+ + NADPH + O2 + pregnenolone -> 7alpha-hydroxypregnenolone + H2O + NADP+  (cytosol)
   Genes: CYP7B1
   KEGG R08943; MetaNetX MNXR112434

27. steroid 11beta-monooxygenase (11-deoxycorticosterone), EC 1.14.15.4
   11-deoxycorticosterone + H+ + NADPH + O2 -> corticosterone + H2O + NADP+  (mitochondria)
   Genes: CYP11B1 or CYP11B2
   Evidence: PMID 2592361, 1741400
   MetaNetX MNXR102250

28. cytochrome P450 (corticosterone), EC 1.14.15.5
   corticosterone + H+ + NADPH + O2 -> 18-hydroxycorticosterone + H2O + NADP+  (mitochondria)
   Genes: CYP11B2
   Evidence: PMID 2592361, 2256920
   MetaNetX MNXR177942

29. cytochrome P450 (18-hydroxycorticosterone), EC 1.14.15.5
   18-hydroxycorticosterone + H+ + NADPH + O2 -> aldosterone + 2 H2O + NADP+  (mitochondria)
   Genes: CYP11B2
   Evidence: PMID 2592361, 2256920
   MetaNetX MNXR177943

30. cytochrome P450 (17alpha-hydroxyprogesterone), EC 2.4.1.17
   17alpha-hydroxyprogesterone + NADPH + O2 -> 4-androstene-3,17-dione + acetate + H2O + NADP+  (mitochondria)
   Genes: CYP17A1
   Evidence: PMID 10049998, 7578007
   Rhea 21628; KEGG R08206; MetaNetX MNXR102258

31. Steryl-Sulfatase, EC 3.1.6.2
   17alpha-hydroxypregnenolone sulfate + H2O <-> 17alpha-hydroxypregnenolone + H+ + sulfate  (Golgi apparatus)
   Genes: STS
   Evidence: PMID 10049998, 1606923
   MetaNetX MNXR162452

32. Steryl-Sulfatase, EC 3.1.6.2
   cholesterol-sulfate + H2O <-> cholesterol + H+ + sulfate  (Golgi apparatus)
   Genes: STS
   Evidence: PMID 10049998, 1606923
   KEGG R08941; MetaNetX MNXR104607

33. Steryl-Sulfatase, EC 3.1.6.2
   H2O + pregnenolone sulfate <-> H+ + pregnenolone + sulfate  (Golgi apparatus)
   Genes: STS
   Evidence: PMID 10049998, 1606923
   KEGG R08942; MetaNetX MNXR104608

34. Steryl-Sulfatase, EC 3.1.6.2
   17alpha-hydroxypregnenolone sulfate + H2O <-> 17alpha-hydroxypregnenolone + H+ + sulfate  (lysosome)
   Genes: STS
   Evidence: PMID 10049998, 1606923
   MetaNetX MNXR162452

35. Steryl-Sulfatase, EC 3.1.6.2
   cholesterol-sulfate + H2O <-> cholesterol + H+ + sulfate  (lysosome)
   Genes: STS
   Evidence: PMID 10049998, 1606923
   KEGG R08941; MetaNetX MNXR104607

36. Steryl-Sulfatase, EC 3.1.6.2
   H2O + pregnenolone sulfate <-> H+ + pregnenolone + sulfate  (lysosome)
   Genes: STS
   Evidence: PMID 10049998, 1606923
   KEGG R08942; MetaNetX MNXR104608

37. Steryl-Sulfatase, EC 3.1.6.2
   17alpha-hydroxypregnenolone sulfate + H2O <-> 17alpha-hydroxypregnenolone + H+ + sulfate  (endoplasmic reticulum)
   Genes: STS
   Evidence: PMID 10049998, 1606923
   MetaNetX MNXR162452

38. cytochrome P450 (17alpha-hydroxypregnenolone), EC 1.14.14.19
   17alpha-hydroxypregnenolone + H+ + NADPH + 0.5 O2 -> acetaldehyde + dehydroepiandrosterone + H2O + NADP+  (endoplasmic reticulum)
   Genes: CYP17A1
   MetaNetX MNXR102254

39. 3beta-Hydroxyandrost-5-en-17-one:NAD+ 3-oxidoreductase/delta5-delta-4 isomerase, EC 5.3.3.1
   dehydroepiandrosterone + NAD+ -> 4-androstene-3,17-dione + H+ + NADH  (endoplasmic reticulum)
   Genes: HSD3B1 or HSD3B2
   KEGG R01837; MetaNetX MNXR100727

40. cytochrome P450 (4-androstene-3,17-dione), EC 1.14.14.14
   4-androstene-3,17-dione + NADPH + 2 O2 -> estrone + formate + 2 H2O + NADP+  (endoplasmic reticulum)
   Genes: CYP19A1
   Evidence: PMID 34095690
   MetaNetX MNXR102259

41. 17-beta-estradiol 17-dehydrogenase, EC 1.1.1.62
   estrone + H+ + NADPH <-> estradiol-17beta + NADP+  (endoplasmic reticulum)
   Genes: HSD17B6 or HSD17B2 or HSD17B1 or HSD17B7 or HSD17B12 or HSD17B11 or HSD17B8
   Evidence: PMID 19027824
   Rhea 24618, 24616; KEGG R02353; MetaNetX MNXR191429

42. UDPglucuronate beta-D-glucuronosyltransferase(acceptor-unspecific), EC 2.4.1.17
   estradiol-17beta + UDP-glucuronate -> estradiol-17beta 3-glucuronide + UDP  (endoplasmic reticulum)
   Genes: UGT2B10 or UGT2A3 or UGT2B28 or UGT3A1 or UGT2B4 or UGT1A6 or UGT3A2 or UGT2B7 or UGT2A1 or UGT2B15 or UGT2B17 or UGT2B11 or UGT1A5 or UGT1A9 or UGT1A1 or UGT1A8 or UGT1A10 or UGT1A3 or UGT1A7 or UGT1A4
   Rhea 52460; KEGG R03091; MetaNetX MNXR146703

43. ESTRr
   estradiol-17beta + H+ + NADPH + O2 -> estriol + H2O + NADP+  (endoplasmic reticulum)
   KEGG R03089; MetaNetX MNXR107941

44. UDPglucuronate beta-D-glucuronosyltransferase(acceptor-unspecific), EC 2.4.1.17
   estriol + UDP-glucuronate -> 16-glucuronide-estriol + UDP  (endoplasmic reticulum)
   Genes: UGT2B28 or UGT2B4 or UGT1A1 or UGT1A8 or UGT1A10
   Rhea 52472; KEGG R04683; MetaNetX MNXR188972

45. UDPglucuronate beta-D-glucuronosyltransferase(acceptor-unspecific), EC 2.4.1.17
   estrone + UDP-glucuronate -> estrone-glucuronide + UDP  (endoplasmic reticulum)
   Genes: UGT1A1 or UGT1A8 or UGT1A10
   Rhea 52476; KEGG R02358; MetaNetX MNXR188966

46. Estradiol-17beta:NAD+ 17-oxidoreductase, EC 1.1.1.62, 1.1.1.64
   estrone + H+ + NADH -> estradiol-17beta + NAD+  (endoplasmic reticulum)
   Genes: HSD17B6 or HSD17B2 or HSD17B1 or HSD17B7 or HSD17B12 or HSD17B11 or HSD17B8
   Rhea 24612; KEGG R02352; MetaNetX MNXR145252

47. testosterone:NAD+ 17-oxidoreductase, EC 1.1.1.239
   4-androstene-3,17-dione + H+ + NADH -> NAD+ + testosterone  (endoplasmic reticulum)
   Genes: HSD17B6 or HSD17B2 or HSD17B8
   Rhea 14929; KEGG R01836; MetaNetX MNXR145248

48. cytochrome P450 (testosterone), EC 1.14.14.14
   NADPH + 2 O2 + testosterone -> estradiol-17beta + formate + 2 H2O + NADP+  (endoplasmic reticulum)
   Genes: CYP19A1
   Evidence: PMID 34095690
   MetaNetX MNXR102260

49. cytochrome P450 (testosterone), EC 1.14.14.1
   H+ + NADPH + O2 + testosterone -> 19-hydroxytestosterone + H2O + NADP+  (endoplasmic reticulum)
   Genes: CYP19A1
   Evidence: PMID 34095690
   MetaNetX MNXR188603

50. cytochrome P450 (testosterone), EC 1.14.14.1
   H+ + NADPH + O2 + testosterone -> 6beta-hydroxytestosterone + H2O + NADP+  (endoplasmic reticulum)
   Genes: CYP3A7
   MetaNetX MNXR102287

51. 17beta-hydroxysteroid UDP-glucuronosyltransferase, EC 2.4.1.17
   testosterone + UDP-glucuronate -> testosterone glucuronide + UDP  (endoplasmic reticulum)
   Genes: UGT2B28 or UGT2B7 or UGT2B17 or UGT1A1 or UGT1A8 or UGT1A10
   Rhea 52456; KEGG R02502; MetaNetX MNXR146701

52. 17alpha-Hydroxypregnenolone:NAD+ 3-oxidoreductase, EC 5.3.3.1
   17alpha-hydroxypregnenolone + NAD+ -> 17alpha-hydroxyprogesterone + H+ + NADH  (endoplasmic reticulum)
   Genes: HSD3B1 or HSD3B2
   KEGG R03327; MetaNetX MNXR100728

53. cytochrome P450 (17alpha-hydroxyprogesterone), EC 1.14.14.16
   17alpha-hydroxyprogesterone + H+ + NADPH + O2 -> 11-deoxycortisol + H2O + NADP+  (endoplasmic reticulum)
   Genes: CYP21A2
   MetaNetX MNXR102263

54. cytochrome P450 (17alpha-hydroxyprogesterone), EC 1.14.14.19
   17alpha-hydroxyprogesterone + H+ + NADPH + 0.5 O2 -> 4-androstene-3,17-dione + acetaldehyde + H2O + NADP+  (endoplasmic reticulum)
   Genes: CYP17A1
   MetaNetX MNXR102257

55. cytochrome P450 (17alpha-hydroxypregnenolone), EC 2.4.1.17
   17alpha-hydroxypregnenolone + NADPH + O2 -> acetate + dehydroepiandrosterone + H2O + NADP+  (mitochondria)
   Genes: CYP17A1
   Evidence: PMID 10049998, 7578007
   MetaNetX MNXR102255

56. UDPglucuronate beta-D-glucuronosyltransferase(acceptor-unspecific), EC 2.4.1.17
   bilirubin + 2 UDP-glucuronate -> bilirubin-bisglucuronoside + 2 UDP  (endoplasmic reticulum)
   Genes: UGT2B10 or UGT2A3 or UGT2B28 or UGT3A1 or UGT2B4 or UGT1A6 or UGT3A2 or UGT2B7 or UGT2A1 or UGT2B15 or UGT2B17 or UGT2B11 or UGT1A5 or UGT1A9 or UGT1A1 or UGT1A8 or UGT1A10 or UGT1A3 or UGT1A7 or UGT1A4
   Evidence: PMID 10575553, 12920162, 16399341
   KEGG R02389; MetaNetX MNXR146698

57. thyroid peroxidase (3,5-diiodo-L-tyrosine), EC 1.11.1.8
   2 3,5-diiodo-L-tyrosine + H2O2 -> dehydroalanine + 2 H2O + thyroxine  (cytosol)
   Genes: TPO
   KEGG R03208; MetaNetX MNXR100794

58. thyroid peroxidase (3,5-diiodo-L-tyrosine), EC 1.11.1.8
   3,5-diiodo-L-tyrosine + 3-iodo-L-tyrosine + H2O2 -> dehydroalanine + 2 H2O + triiodothyronine  (cytosol)
   Genes: TPO
   KEGG R03953; MetaNetX MNXR100793

59. Pregnenolone:NAD+ 3-oxidoreductase, EC 5.3.3.1
   NAD+ + pregnenolone -> H+ + NADH + progesterone  (cytosol)
   Genes: HSD3B1 or HSD3B2
   KEGG R02216; MetaNetX MNXR145258

60. progesterone,reduced ferredoxin:oxygen oxidoreductase (11-hydroxylating), EC 1.14.15.4
   H+ + NADPH + O2 + progesterone -> 11beta-hydroxyprogesterone + H2O + NADP+  (cytosol)
   Genes: CYP11B1 or CYP11B2
   KEGG R02218; MetaNetX MNXR107383

61. 5alpha-pregnane-3,20-dione:NADP+ delta4-oxidoreductase, EC 1.3.1.22
   5alpha-pregnane-3,20-dione + NADP+ <-> H+ + NADPH + progesterone  (cytosol)
   Genes: SRD5A3 or SRD5A1 or SRD5A2
   Rhea 21955, 21952; KEGG R02208; MetaNetX MNXR147561

62. cytochrome P450 (progesterone), EC 1.14.14.16
   H+ + NADPH + O2 + progesterone -> 11-deoxycorticosterone + H2O + NADP+  (cytosol)
   Genes: CYP21A2
   Evidence: PMID 3487786, 3038528
   MetaNetX MNXR102262

63. 20alpha-Hydroxy-4-pregnen-3-one:NADP+ 20-oxidoreductase, EC 1.1.1.149
   H+ + NADPH + progesterone -> 20alpha-hydroxy-4-pregnen-3-one + NADP+  (cytosol)
   Genes: AKR1C1
   KEGG R02209

64. 20alpha-Hydroxy-4-pregnen-3-one:NAD+ 20-oxidoreductase, EC 1.1.1.149
   20alpha-hydroxy-4-pregnen-3-one + NAD+ -> H+ + NADH + progesterone  (cytosol)
   Genes: AKR1C1
   Evidence: PMID 11013348, 6935192, 10557352, 8172618
   Rhea 46016; KEGG R02207; MetaNetX MNXR168788

65. cytochrome P450 (11-deoxycorticosterone), EC 1.14.15.5
   11-deoxycorticosterone + H+ + NADPH + 2 O2 -> aldosterone + 2 H2O + NADP+  (mitochondria)
   Genes: CYP11B2
   MetaNetX MNXR102252

66. Cortisol:NADP+ 11-oxidoreductase, EC 1.1.1.146
   cortisone + H+ + NADPH <-> cortisol + NADP+  (endoplasmic reticulum)
   Genes: HSD11B1
   Rhea 68616; KEGG R02836; MetaNetX MNXR145242

67. cytochrome P450 (cortisol), EC 2.3.1.65
   cortisol + H+ + NADPH -> 11beta-hydroxyandrost-4-ene-3,17-dione + acetaldehyde + H2O + NADP+  (endoplasmic reticulum)
   Genes: CYP17A1
   Evidence: PMID 10049998
   MetaNetX MNXR103724

68. Cortisol:NAD+ 11-oxidoreductase, EC 1.1.1.-
   cortisone + H+ + NADH <-> cortisol + NAD+  (endoplasmic reticulum)
   Genes: HSD11B2
   Rhea 50211, 50208; KEGG R02834; MetaNetX MNXR145244

69. Estrone 3-sulfate sulfohydrolase, EC 3.1.6.2
   estrone 3-sulfate + H2O -> estrone + H+ + sulfate  (endoplasmic reticulum)
   Genes: STS
   Rhea 31056, 31055; KEGG R03980; MetaNetX MNXR104606

70. Pregnenolone-sulfate sulfohydrolase, EC 3.1.6.2
   H2O + pregnenolone sulfate -> H+ + pregnenolone + sulfate  (endoplasmic reticulum)
   Genes: STS
   KEGG R08942; MetaNetX MNXR104608

71. Pregnenolone:NAD+ 3-oxidoreductase, EC 5.3.3.1
   NAD+ + pregnenolone -> H+ + NADH + progesterone  (endoplasmic reticulum)
   Genes: HSD3B1 or HSD3B2
   KEGG R02216; MetaNetX MNXR145258

72. cytochrome P450 (progesterone), EC 1.14.14.16
   H+ + NADPH + O2 + progesterone -> 11-deoxycorticosterone + H2O + NADP+  (endoplasmic reticulum)
   Genes: CYP21A2
   MetaNetX MNXR102262

73. cytochrome P450 (progesterone), EC 1.14.14.19
   H+ + NADPH + O2 + progesterone -> 17alpha-hydroxyprogesterone + H2O + NADP+  (endoplasmic reticulum)
   Genes: CYP17A1
   MetaNetX MNXR102256

74. Cholesterol-sulfate sulfohydrolase, EC 3.1.6.2
   cholesterol-sulfate + H2O -> cholesterol + H+ + sulfate  (endoplasmic reticulum)
   Genes: STS
   KEGG R08941; MetaNetX MNXR104607

75. 3beta-Hydroxyandrost-5-en-17-one 3-sulfate sulfohydrolase, EC 3.1.6.2
   dehydroepiandrosterone sulfate + H2O -> dehydroepiandrosterone + H+ + sulfate  (endoplasmic reticulum)
   Genes: STS
   Rhea 19873; KEGG R03404; MetaNetX MNXR104605

76. UDPglucuronate beta-D-glucuronosyltransferase(acceptor-unspecific), EC 2.4.1.17
   androsterone + UDP-glucuronate -> androsterone-glucuronide + UDP  (endoplasmic reticulum)
   Genes: UGT2B28 or UGT2B7 or UGT2B17 or UGT1A1 or UGT1A8 or UGT1A10
   KEGG R02478; MetaNetX MNXR188968

77. hydroxysteroid 17-beta dehydrogenase (androsterone), EC 1.1.1.270
   androsterone + H+ + NADPH + 1.5 O2 -> 16alpha-hydroxydehydroepiandrosterone + 2 H2O + NADP+  (endoplasmic reticulum)
   Genes: HSD17B7
   MetaNetX MNXR100723

78. steroid Delta-isomerase (16alpha-hydroxydehydroepiandrosterone), EC 5.3.3.1
   16alpha-hydroxydehydroepiandrosterone + H+ + NADH -> 5alpha-androstane-3,17-dione + H2O + NAD+  (endoplasmic reticulum)
   Genes: HSD3B1 or HSD3B2
   MetaNetX MNXR100729

79. steroid Delta-isomerase (16alpha-hydroxydehydroepiandrosterone), EC 5.3.3.1
   16alpha-hydroxydehydroepiandrosterone + H+ + NADPH -> 5alpha-androstane-3,17-dione + H2O + NADP+  (endoplasmic reticulum)
   Genes: HSD3B1 or HSD3B2
   MetaNetX MNXR100730

80. sulfotransferase (5-alpha-dihydrotestosterone), EC 2.8.2.14
   5-alpha-dihydrotestosterone + PAPS -> 5alpha-dihydrotestosterone-sulfate + H+ + PAP  (cytosol)
   Genes: SULT2A1
   MetaNetX MNXR95058

81. sulfotransferase (PAPS), EC 2.8.2.14
   PAPS + testosterone -> H+ + PAP + testosterone sulfate  (cytosol)
   Genes: SULT2A1
   MetaNetX MNXR188938

82. UDPglucuronate beta-D-glucuronosyltransferase(acceptor-unspecific), EC 2.4.1.17
   etiocholanolone + UDP-glucuronate -> etiocholan-3alpha-ol-17-one 3-glucuronide + UDP  (endoplasmic reticulum)
   Genes: UGT1A1 or UGT1A8 or UGT1A10
   KEGG R04352; MetaNetX MNXR188970

83. glucuronosyltransferase (5-alpha-dihydrotestosterone), EC 2.4.1.17
   5-alpha-dihydrotestosterone + UDP-glucuronate -> 5alpha-dihydrotestosterone-glucuronide + UDP  (endoplasmic reticulum)
   Genes: UGT2B28 or UGT2B4 or UGT1A1 or UGT1A8 or UGT1A10
   Rhea 53000; MetaNetX MNXR169967

84. Hydroxylation of Androst-4-Ene-3, 17-Dione, EC 1.14.14.1
   4-androstene-3,17-dione + H+ + NADPH + O2 -> H2O + NADP+ + 19-Hydroxyandrost-4-Ene-3,17-Dione  (cytosol)
   Genes: CYP2D6
   Evidence: PMID 21962087

85. 5alpha-pregnan-20alpha-ol-3-one:NADP+ 20-oxidoreductase, EC 1.1.1.-
   NADP+ + 5alpha-Pregnan-20alpha-ol-3-one -> 5alpha-pregnane-3,20-dione + H+ + NADPH  (cytosol)
   Genes: AKR1C3
   Evidence: PMID 6935192
   KEGG R08958; MetaNetX MNXR112447

86. 3alpha-hydroxy-5alpha-pregnan-20-one:NADP+ 3-oxidoreductase (A-specific), EC 1.1.1.213
   allopregnanolone + NADP+ <-> 5alpha-pregnane-3,20-dione + H+ + NADPH  (cytosol)
   Genes: AKR1C2 or AKR1C1 or AKR1C3 or AKR1C4
   KEGG R08957; MetaNetX MNXR149752

87. aldo-keto reductase (5alpha-pregnane-3,20-dione), EC 1.1.1.50
   5alpha-pregnane-3,20-dione + H+ + NADH <-> allopregnanolone + NAD+  (cytosol)
   Genes: AKR1C4
   Evidence: PMID 12416991
   Rhea 41980; MetaNetX MNXR192031

88. cytochrome P450 (allopregnanolone), EC 1.14.14.16
   allopregnanolone + H+ + NADH + O2 -> 21-hydroxyallopregnanolone + H2O + NAD+  (cytosol)
   Genes: CYP21A2
   Evidence: PMID 12376740
   MetaNetX MNXR103631

89. 17alpha,20alpha-Dihydroxypregn-4-en-3-one:NADP+ 20-oxidoreductase, EC 1.1.1.-
   NADP+ + 17alpha,20alpha-Dihydroxypregn-4-en-3-one -> 17alpha-hydroxyprogesterone + H+ + NADPH  (cytosol)
   Genes: AKR1C3
   Evidence: PMID 6935192
   Rhea 15858, 15857; KEGG R03325; MetaNetX MNXR148098

90. ESTR2r, EC 6.2.1.2
   16alpha-hydroxyestrone + H+ + NADH -> estriol + NAD+  (endoplasmic reticulum)
   KEGG R04681; MetaNetX MNXR109041

Genes: UGT1A8, STS, STARD7, STARD8, STARD13, STAR, STARD9, STARD4, STARD5, STARD6, STARD10, CYP11A1, CYP1B1, AKR1B1, AKR1B10, CYP17A1, CYP21A2, HSD3B1, HSD3B2, CYP11B1, CYP11B2, CYP7B1, SRD5A3, SRD5A1, SRD5A2, AKR1C2, AKR1C1, AKR1C3, AKR1C4, HSD17B6, HSD17B2, HSD17B1, HSD17B7, HSD17B12, HSD17B11, HSD17B8, UGT2B10, UGT2A3, UGT2B28, UGT3A1, UGT2B4, UGT1A6, UGT3A2, UGT2B7, UGT2A1, UGT2B15, UGT2B17, UGT2B11, UGT1A5, UGT1A9, UGT1A1, UGT1A10, UGT1A3, UGT1A7, UGT1A4, TPO, CYP19A1, HSD11B1, HSD11B2, CYP3A7, SULT2A1, CYP2D6